One subsystem of AGORA2 Klebsiella pneumoniae subsp pneumoniae KPNIH14, a genome-scale metabolic model of Klebsiella pneumoniae subsp pneumoniae KPNIH14, version 2.01: 6 reactions and 17 genes.
Reactions are grouped by the subsystem they have in other AGORA2 strains.

- D-Glucose 1-phosphate + GTP + H+ → GDP-glucose + Diphosphate in the cytoplasm. GTP:alpha-D-glucose-1-phosphate guanylyltransferase, encoded by KPNIH14_RS05555 or WP_002898180.1.
- CDP-3,6-dideoxy-D-glucose ⇌ CDP-3,6-dideoxy-D-mannose in the cytoplasm. CDP-3,6-dideoxy-D-glucose 2-epimerase, encoded by WP_002883297.1 or KPNIH14_RS06900.
- ADP + D-Glucose 1-phosphate + H+ ⇌ ADP alpha-D-glucoside(2-) + phosphate in the cytoplasm. ADP:glucose-1-phosphate adenylyltransferase, encoded by WP_002915159.1.
- dTTP + D-Glucose 1-phosphate + H+ → dTDP-glucose(2-) + Diphosphate in the cytoplasm. Glucose-1-Phosphate Thymidylyltransferase (EC 2.7.7.24), encoded by KPNIH14_RS06885 or KPNIH14_RS18625 or WP_004152486.1 or WP_002883307.1.
- dTDP-glucose(2-) → dTDP-4-dehydro-6-deoxy-alpha-D-glucose(2-) + H2O in the cytoplasm. DTDPglucose 4, 6-Dehydratase (EC 4.2.1.46), encoded by KPNIH14_RS18620 or KPNIH14_RS18645 or WP_004152487.1 or KPNIH14_RS18655 or KPNIH14_RS06890 or WP_002883303.1.
- ATP + alpha-D-Ribose 5-phosphate ⇌ ADP + H+ + D-Ribose 1,5-bisphosphate in the cytoplasm. ATP:D-ribose-5-phosphate 1-phosphotransferase, encoded by WP_002910100.1 or KPNIH14_RS14370.

Genes: KPNIH14_RS05555, WP_002898180.1, WP_002883297.1, KPNIH14_RS06900, WP_002915159.1, KPNIH14_RS06885, KPNIH14_RS18625, WP_004152486.1, WP_002883307.1, WP_002910100.1, KPNIH14_RS14370, KPNIH14_RS18620, KPNIH14_RS18645, WP_004152487.1, KPNIH14_RS18655, KPNIH14_RS06890, WP_002883303.1

Subsystem: Nucleotide sugar metabolism